De Novo Triacylglycerol Biosynthesis TG(15:0/16:1(9Z)/20:0) (SMP0073554, PW074570)

Organism: Bos taurus
Category: Metabolic

Summary
A triglyceride (TG, triacylglycerol, TAG, or triacylglyceride) is an ester derived from glycerol and three fatty acids. Triglycerides are the main constituents of body fat in humans and other animals, as well as vegetable fat. They are also present in the blood to enable the bidirectional transference of adipose fat and blood glucose from the liver, and are a major component of human skin oils (Wikipedia). De novo biosynthesis of triglycerides is also known as the phosphatidic acid pathway, and it is mainly associated with the liver and adipose tissue. All membrane-localized enzymes are coloured dark green in the image. First, dihydroxyacetone phosphate (or glycerone phosphate) from glycolysis is used by the cytosolic enzyme glycerol-3-phosphate dehydrogenase [NAD(+)] to synthesize sn-glycerol 3-phosphate. Second, the mitochondrial outer membrane enzyme glycerol-3-phosphate acyltransferase esterifies an acyl-group to the sn-1 position of sn-glycerol 3-phosphate to form 1-acyl-sn-glycerol 3-phosphate (lysophosphatidic acid or LPA). The next three steps are localized to the endoplasmic reticulum membrane. The enzyme 1-acyl-sn-glycerol-3-phosphate acyltransferase converts LPA into phosphatidic acid (1,2-diacyl-sn-glycerol 3-phosphate) by esterifying an acyl-group to the sn-2 position of the glycerol backbone. Next, magnesium-dependent phosphatidate phosphatase catalyzes the conversion of phosphatidic acid into diacylglycerol. Last, the enzyme diacylglycerol O-acyltransferase synthesizes triacylglycerol from diacylglycerol and a fatty acyl-CoA.

Proteins
Glycerol-3-phosphate dehydrogenase [NAD(+)], cytoplasmic (GPD1, Q5EA88); Dihydroxyacetone phosphate acyltransferase (GNPAT, A4IF87); Lipin 1 (LPIN1, E1BPE8); Diacylglycerol O-acyltransferase 1 (DGAT1, Q8MK44); 1-acyl-sn-glycerol-3-phosphate acyltransferase alpha (AGPAT1, Q95JH2)

Metabolites
Coenzyme A; DG(15:0/16:1(9Z)/0:0); Dihydroxyacetone phosphate; Eicosanoyl-CoA; Glycerol 3-phosphate; Hydrogen Ion; LPA(15:0/0:0); NAD; NADH; PA(15:0/16:1(9Z)); Palmitoleyl-CoA; Pentadecanoyl-CoA; Phosphate; TG(15:0/16:1(9Z)/20:0); Water

Reactions
1. NADH + Dihydroxyacetone phosphate + Hydrogen Ion => NAD + Glycerol 3-phosphate; enzyme: Glycerol-3-phosphate dehydrogenase [NAD(+)], cytoplasmic (GPD1)
2. Pentadecanoyl-CoA + Glycerol 3-phosphate => Coenzyme A + LPA(15:0/0:0); enzyme: Dihydroxyacetone phosphate acyltransferase (GNPAT)
3. Transport: LPA(15:0/0:0) [Mitochondrial Outer Membrane] => LPA(15:0/0:0) [Endoplasmic Reticulum Membrane]
4. LPA(15:0/0:0) + Palmitoleyl-CoA => Coenzyme A + PA(15:0/16:1(9Z)); enzyme: 1-acyl-sn-glycerol-3-phosphate acyltransferase alpha (AGPAT1)
5. Water + PA(15:0/16:1(9Z)) => DG(15:0/16:1(9Z)/0:0) + Phosphate; enzyme: Lipin 1 (LPIN1)
6. Eicosanoyl-CoA + DG(15:0/16:1(9Z)/0:0) => Coenzyme A + TG(15:0/16:1(9Z)/20:0); enzyme: Diacylglycerol O-acyltransferase 1 (DGAT1)

Linked pathways
Glycolysis via Dihydroxyacetone phosphate